One subsystem of R_gnavus (DriesClose/Validation-PaRMMoSaHN), a genome-scale metabolic model of an organism or community that the file does not name: 26 reactions and 5 genes.

reaction | equation | compartment | EC | gene rule | PMID
Glycerol:NAD+ oxidoreductase | NAD + Glycerol ⇌ H+ + NADH + D-Glyceraldehyde | cytosol | 1.1.1.1 | BPNJPA_00280 or BPNJPA_00800 or BPNJPA_09320 or BPNJPA_12300 | -
Glycerol:NADP+ oxidoreductase | NADP + Glycerol ⇌ H+ + NADPH + D-Glyceraldehyde | cytosol | 1.1.1.21, 1.1.1.139 | BPNJPA_00280 or BPNJPA_09320 or BPNJPA_10250 or BPNJPA_12300 | -
Xylitol:NADP+ oxidoreductase | NADP + Xylitol ⇌ H+ + NADPH + Xylose | cytosol | 1.1.1.21, 1.1.1.139 | BPNJPA_00280 or BPNJPA_09320 or BPNJPA_12300 | -
L-Arabitol:NAD+ 1-oxidoreductase | NAD + L-Lyxitol ⇌ H+ + NADH + L-Arabinose | cytosol | 1.1.1.21, 1.1.1.139 | BPNJPA_00280 or BPNJPA_09320 or BPNJPA_12300 | -
L-Arabitol:NADP+ 1-oxidoreductase | NADP + L-Lyxitol ⇌ H+ + NADPH + L-Arabinose | cytosol | 1.1.1.21, 1.1.1.139 | BPNJPA_00280 or BPNJPA_09320 or BPNJPA_12300 | -
D-Glucitol:NADP+ 1-oxidoreductase | NADP + Sorbitol ⇌ H+ + D-Glucose + NADPH | cytosol | 1.1.1.21, 1.1.1.139 | BPNJPA_00280 or BPNJPA_09320 or BPNJPA_12300 | -
Propane-1,2-diol:NAD+ 1-oxidoreductase | NADP + 1,2-Propanediol ⇌ H+ + NADPH + Lactaldehyde | cytosol | 1.1.1.21, 1.1.1.139 | BPNJPA_00280 or BPNJPA_09320 or BPNJPA_12300 | -
Lactaldehyde:NAD+ 1-oxidoreductase | NAD + Lactaldehyde ⇌ H+ + NADH + 2-Oxopropanal | cytosol | 1.1.1.21, 1.1.1.139 | BPNJPA_00280 or BPNJPA_09320 or BPNJPA_12300 | -
(R)-Lactaldehyde:NAD+ oxidoreductase | NAD + D-Lactaldehyde ⇌ H+ + NADH + 2-Oxopropanal | cytosol | 1.1.1.21, 1.1.1.139 | BPNJPA_00280 or BPNJPA_09320 or BPNJPA_12300 | -
Lactaldehyde:NAD+ 1-oxidoreductase | NAD + L-Lactaldehyde ⇌ H+ + NADH + 2-Oxopropanal | cytosol | 1.1.1.21, 1.1.1.139 | BPNJPA_00280 or BPNJPA_09320 or BPNJPA_12300 | -
Alditol:NAD+ 1-oxidoreductase | NAD + Alditol ⇌ H+ + NADH + Aldose | cytosol | 1.1.1.21, 1.1.1.139 | BPNJPA_00280 or BPNJPA_09320 or BPNJPA_12300 | -
Alditol:NADP+ 1-oxidoreductase | NADP + Alditol ⇌ H+ + NADPH + Aldose | cytosol | 1.1.1.21, 1.1.1.139 | BPNJPA_00280 or BPNJPA_09320 or BPNJPA_12300 | -
galactitol:NAD+ 1-oxidoreductase | H+ + NADH + Galactose ⇌ NAD + Dulcose | cytosol | 1.1.1.21, 1.1.1.139 | BPNJPA_00280 or BPNJPA_09320 or BPNJPA_12300 | -
galactitol:NADP+ 1-oxidoreductase | H+ + NADPH + Galactose ⇌ NADP + Dulcose | cytosol | 1.1.1.21, 1.1.1.139 | BPNJPA_00280 or BPNJPA_09320 or BPNJPA_12300 | -
galactitol:NAD+ 1-oxidoreductase | H+ + NADH + beta D-Galactose ⇌ NAD + Dulcose | cytosol | 1.1.1.21, 1.1.1.139 | BPNJPA_00280 or BPNJPA_09320 or BPNJPA_12300 | -
galactitol:NAD+ 1-oxidoreductase | H+ + NADH + alpha-D-Galactose ⇌ NAD + Dulcose | cytosol | 1.1.1.21, 1.1.1.139 | BPNJPA_00280 or BPNJPA_09320 or BPNJPA_12300 | -
galactitol:NADP+ 1-oxidoreductase | H+ + NADPH + beta D-Galactose ⇌ NADP + Dulcose | cytosol | 1.1.1.21, 1.1.1.139 | BPNJPA_00280 or BPNJPA_09320 or BPNJPA_12300 | -
galactitol:NADP+ 1-oxidoreductase | H+ + NADPH + alpha-D-Galactose ⇌ NADP + Dulcose | cytosol | 1.1.1.21, 1.1.1.139 | BPNJPA_00280 or BPNJPA_09320 or BPNJPA_12300 | -
xylitol:NADP+ oxidoreductase | NADP + Xylitol ⇌ H+ + NADPH + alpha-D-Xylose | cytosol | 1.1.1.21, 1.1.1.139 | BPNJPA_00280 or BPNJPA_09320 or BPNJPA_12300 | -
xylitol:NADP+ oxidoreductase | NADP + Xylitol ⇌ H+ + NADPH + beta-D-Xylose | cytosol | 1.1.1.21, 1.1.1.139 | BPNJPA_00280 or BPNJPA_09320 or BPNJPA_12300 | -
L-Arabitol:NAD+ 1-oxidoreductase | NAD + L-Lyxitol ⇌ H+ + NADH + beta-L-Arabinose | cytosol | 1.1.1.21, 1.1.1.139 | BPNJPA_00280 or BPNJPA_09320 or BPNJPA_12300 | -
L-Arabitol:NADP+ 1-oxidoreductase | NADP + L-Lyxitol ⇌ H+ + NADPH + beta-L-Arabinose | cytosol | 1.1.1.21, 1.1.1.139 | BPNJPA_00280 or BPNJPA_09320 or BPNJPA_12300 | -
L-Arabitol:NAD+ 1-oxidoreductase | NAD + L-Lyxitol ⇌ H+ + NADH + alpha-L-Arabinose | cytosol | 1.1.1.21, 1.1.1.139 | BPNJPA_00280 or BPNJPA_09320 or BPNJPA_12300 | -
L-Arabitol:NADP+ 1-oxidoreductase | NADP + L-Lyxitol ⇌ H+ + NADPH + alpha-L-Arabinose | cytosol | 1.1.1.21, 1.1.1.139 | BPNJPA_00280 or BPNJPA_09320 or BPNJPA_12300 | -
Propane-1,2-diol:NAD+ 1-oxidoreductase | NADP + (2S)-propane-1,2-diol ⇌ H+ + NADPH + L-Lactaldehyde | cytosol | 1.1.1.21, 1.1.1.139 | BPNJPA_00280 or BPNJPA_09320 or BPNJPA_12300 | -
Propane-1,2-diol:NAD+ 1-oxidoreductase | NADP + (R)-1,2-Propanediol ⇌ H+ + NADPH + D-Lactaldehyde | cytosol | 1.1.1.21, 1.1.1.139 | BPNJPA_00280 or BPNJPA_09320 or BPNJPA_12300 | -

Genes: BPNJPA_00280, BPNJPA_00800, BPNJPA_09320, BPNJPA_12300, BPNJPA_10250

Subsystem: D-galactose degradation IV